One subsystem of Lactobacillus sakei strain Probio65 (Tjmoutinho/Lactobacillus), a genome-scale metabolic model of Latilactobacillus sakei: 4 reactions and 3 genes.
The model file names no subsystems; reactions are grouped by the subsystem or pathway that their identifiers have in BiGG, VMH, KEGG or MetaCyc, so a group may be only a fragment of its pathway.

- H2O + H+ + Cyromazine ⇌ NH3 + N-Cyclopropylammeline in the cytosol. rxn04779 (EC 3.5.4.-), encoded by 1599__SBML_DOT5SBML_DOT__peg_._297.
- H2O + H+ + N-Cyclopropylammeline ⇌ NH3 + N-Cyclopropylammelide in the cytosol. rxn04780 (EC 3.5.4.-), encoded by 1599__SBML_DOT5SBML_DOT__peg_._297.
- H2O + H+ + N-Cyclopropylammelide ⇌ Cyanuric acid + Cyclopropylamine in the cytosol. rxn04781 (EC 3.5.4.-), encoded by 1599__SBML_DOT5SBML_DOT__peg_._297.
- H2O + Biuret ⇌ NH3 + Allophanate in the cytosol. biuret amidohydrolase (EC 3.5.1.84), encoded by 1599__SBML_DOT5SBML_DOT__peg_._314 or 1599__SBML_DOT5SBML_DOT__peg_._709.

Genes: 1599__SBML_DOT5SBML_DOT__peg_._297, 1599__SBML_DOT5SBML_DOT__peg_._314, 1599__SBML_DOT5SBML_DOT__peg_._709

Subsystem: Atrazine degradation